Phosphatidylethanolamine Biosynthesis PE(14:0/20:4(5Z,8Z,10E,14Z)-OH(12S)) (SMP0127097, PW128716)

Organism: Homo sapiens
Category: Metabolic

Description:
Phosphatidylethanolamines (PE) are a class of phospholipids that incorporate a phosphoric acid headgroup into a diacylglycerol backbone. They are the second most abundant phospholipid in eukaryotic cell membranes, and contrary to phosphatidylcholine, it is concentrated with phosphatidylserine in the cell membrane's inner leaflet. In Homo sapiens, there exist two phosphatidylethanolamine biosynthesis pathways. In the visualization, all enzymes that are dark green in colour are membrane-localized. The first pathway synthesizes phosphatidylethanolamine from ethanolamine via the Kennedy pathway. First, the cytosol-localized enzyme choline/ethanolamine kinase catalyzes the conversion of choline into phosphocholine. Second, choline-phosphate cytidylyltransferase, localized to the endoplasmic reticulum membrane, catalyzes the conversion of phosphocholine to CDP-choline. Last, choline/ethanolaminephosphotransferase catalyzes phosphatidylcholine biosynthesis from CDP-choline. It requires either magnesium or manganese ions as cofactors. Phosphatidylethanolamine is also synthesized from phosphatidylserine at the mitochondrial inner membrane by phosphatidylserine decarboxylase. Phosphatidylserine, itself, is synthesized using a base-exchange reaction with phosphatidylcholine. This reaction is catalyzed by phosphatidylserine synthase which is located in the endoplasmic reticulum membrane.

Proteins:
Choline/ethanolamine kinase (CHKB, Q9Y259); Ethanolamine-phosphate cytidylyltransferase (PCYT2, Q99447); PhosphatidylSerine SYnthase; Choline/EthanolaminePhosphoTransferase

Genes in the diagram:
CHKA, PTDSS1, PISD, CEPT1

Metabolites:
Adenosine diphosphate; Adenosine triphosphate; Carbon dioxide; CDP-ethanolamine; Choline; Cytidine monophosphate; Cytidine triphosphate; Ethanolamine; Hydrogen Ion; L-Serine; O-Phosphoethanolamine; Phosphatidylcholine; Pyrophosphate

Reactions among these elements:
1. Ethanolamine + Adenosine triphosphate => O-Phosphoethanolamine + Adenosine diphosphate + Hydrogen Ion; catalysed by Choline/ethanolamine kinase (CHKA)
2. Cytidine triphosphate + O-Phosphoethanolamine => Pyrophosphate + CDP-ethanolamine; catalysed by Ethanolamine-phosphate cytidylyltransferase (PCYT2)

References:
PMID 22791820, PMID 10893425, PMID 19915674, PMID 1618328, PMID 16554811, PMID 15489334, PMID 9083101, PMID 14702039